28137.14 (emmamglass/PATHGENN): Glycerolipid metabolism
Organism: Prevotella veroralis
3 reactions and 7 genes.
The model file names no subsystems; reactions are grouped by the subsystem or pathway that their identifiers have in BiGG, VMH, KEGG or MetaCyc, so a group may be only a fragment of its pathway.
Identifiers like pcx:LPB68_13495 are KEGG genes, often of other species, which seem to stand in for this genome's matching genes.

1. Phosphatidylglycerol:Membrane-Derived-Oligosaccharide-D-Glucose Glycerophosphotransferase (rxn06850_c), EC 2.7.8.20
   Phosphatidylglycerol + Diglucosyl-diacylglycerol ⇌ Glycerophosphoglycoglycerolipid + 1,2-Diacyl-sn-glycerol  (cytosol)
   Genes: pcx:LPB68_13495 or emar:D1013_12115

2. ATP:1,2-diacylglycerol 3-phosphotransferase (rxn06139_c), EC 2.7.1.107
   1,2-Diacyl-sn-glycerol + ATP ⇌ ADP + H+ + 1,2-diacyl-sn-glycerol 3-phosphate  (cytosol)
   Genes: bfb:VU15_04370 or pfus:ADJ77_02965

3. Digalactosyl-diacylglycerol galactohydrolase (rxn15469_c), EC 3.2.1.22
   2,3-Di-O-acyl-1-O-(6-O-alpha-D-galactosyl-beta-D-galactosyl)-D- glycerol + H2O ⇌ MGDG + alpha-D-Galactose  (cytosol)
   Genes: rdp:RD2015_1133 or pfus:ADJ77_07260 or poc:NCTC13071_01506

Genes: bfb:VU15_04370, pfus:ADJ77_02965, pcx:LPB68_13495, emar:D1013_12115, rdp:RD2015_1133, pfus:ADJ77_07260, poc:NCTC13071_01506